# Starch and sucrose metabolism - Buchnera aphidicola (Aphis glycines)
KEGG pathway baph00500
Organism: Buchnera aphidicola (Aphis glycines) (Prokaryotes > Bacteria > Enterobacteria > Buchnera)
Derived from the reference map by orthology, which does not show that the pathway is active here.
Class: Metabolism > Carbohydrate metabolism

[Reactions]
* D-Glucose 6-phosphate <=> D-Fructose 6-phosphate (R00771, EC 5.3.1.9). Catalysed by glucose-6-phosphate isomerase: pgi (IX46_02955).
* alpha,alpha-Trehalose => alpha,alpha'-Trehalose 6-phosphate. alpha,alpha-Trehalose + Protein N(pi)-phospho-L-histidine <=> alpha,alpha'-Trehalose 6-phosphate + Protein histidine (R02780, EC 2.7.1.201). Catalysed by sugar PTS system EIIA component: IX46_00325.
* Maltose => Maltose 6'-phosphate. Protein N(pi)-phospho-L-histidine + Maltose <=> Protein histidine + Maltose 6'-phosphate (R04111, EC 2.7.1.208). Catalysed by sugar PTS system EIIA component: IX46_00325.
